Selenocompound metabolism in Campylobacter fetus subsp. fetus (strain 82-40)
Subsystem of Path2Models BMID000000141385, a genome-scale metabolic model of Campylobacter fetus subsp. fetus (strain 82-40). It holds 7 reactions and 7 genes.
The model assigns no subsystems; reactions are grouped by the KEGG pathway of their KEGG reaction, so a group may be only a fragment of its pathway. Arrows are two-way because the pipeline did not curate directions.

- 2 H(+) + 3 H2O + 3 NADP(+) + hydrogen selenide <-> 5 H(+) + selenous acid + 3 NADPH in the intracellular. Hydrogen selenide:NADP+ oxidoreductase (EC 1.8.1.2, 1.8.1.9), encoded by CFF8240_0296 or CFF8240_0635.
- H2O + ATP + hydrogen selenide <-> H(+) + selenophosphate + AMP + phosphate in the intracellular. ATP:selenide, water phosphotransferase (EC 2.7.9.3), encoded by CFF8240_0340.
- H(+) + phosphate + L-selenocysteinyl-tRNA(Sec) <-> selenophosphate + L-seryl-tRNA(Sec) in the intracellular. selenophosphate:L-seryl-tRNASec selenium transferase (EC 2.9.1.1), encoded by CFF8240_1546.
- 2 H(+) + selenic acid + ATP <-> 2 H(+) + diphosphate(3-) + adenosine 5'-phosphoselenate in the intracellular. ATP:selenate adenylyltransferase (EC 2.7.7.4), encoded by CFF8240_0407.
- diphosphate(3-) + AMP + Sem-tRNA(Met) <-> L-selenomethionine + ATP + tRNA(Met) in the intracellular. Selenomethionine:tRNAMet ligase (AMP-forming) (EC 6.1.1.10), encoded by CFF8240_0796.
- 5 H(+) + L-selenomethionine + tetrahydropteroyltri-L-glutamate(4-) <-> 5 H(+) + selenohomocysteine + 5-methyltetrahydropteroyltri-L-glutamate(4-) in the intracellular. 5-methyltetrahydropteroyltri-L-glutamate:L-selenohomocysteine Se-methyltransferase (EC 2.1.1.13, 2.1.1.14), encoded by CFF8240_0877.
- 2 H2O + 2 NADP(+) + methylselenol <-> 2 H(+) + Methylselenic acid + 2 NADPH in the intracellular. methaneselenol:NADP+ oxidoreductase (EC 1.8.1.9), encoded by CFF8240_0296 or CFF8240_0635.